blankName (saracardoso/Metabolic_Models): Phenylalanine metabolism
Organism: Homo sapiens
6 reactions and 3 genes.

1. Phenylalanine Transaminase, Mitochondrial (MAR01616), EC 2.6.1.58
   AKG + phenylalanine <=> glutamate + phenylpyruvate  (mitochondria)
   Genes: GOT2 or TAT

2. Formation of Phenyl-Lactate (MAR09936), EC 1.1.1.28
   NAD+ + Phenyllactate => H+ + NADH + phenylpyruvate  (cytosol) Closed in the default model.

3. Hydroxylation of 3- (3-Hydroxyphenyl)Propionate (MAR09971), EC 3.1.1.4
   H+ + NADPH + O2 + 3-(3-Hydroxy-Phenyl)Propionate => H2O + NADP+ + 3-(3-Hydroxy-Phenyl)Propionate Hydroxy Derivative  (cytosol)
   Evidence: PMID 11375750

4. Glucuronidation of 3- (3-Hydroxyphenyl)Propionate Hydroxy Derivative (MAR10443)
   UDP-glucuronate + 3-(3-Hydroxy-Phenyl)Propionate Hydroxy Derivative => H+ + UDP + 3-(3-Hydroxy-Phenyl)Propionate Hydroxy Derivative Glucuronide  (cytosol)
   Evidence: PMID 11375750

5. Phenylacetate Coenzyme A Ligase, Mitochondrial (MAR11295)
   ATP + CoA + phenylacetate => AMP + PPi + phenylacetyl-CoA  (mitochondria) Closed in the default model.

6. Glycine-N-Acetyltransferase (MAR10459)
   glycine + phenylacetyl-CoA => CoA + H+ + phenylacetylglycine  (mitochondria)
   Genes: GLYAT
   Evidence: PMID 18854818, 21591676 Closed in the default model.